Path2Models BMID000000141257: Benzoate degradation
Organism: Bacillus thuringiensis (strain BMB171)
8 reactions and 21 genes.
The model assigns no subsystems; reactions are grouped by the KEGG pathway of their KEGG reaction, so a group may be only a fragment of its pathway. Arrows are two-way because the pipeline did not curate directions.

reaction | equation | compartment | EC | gene rule | PMID
MNXR1863_i: (S)-3-Hydroxybutanoyl-CoA hydro-lyase | H2O + crotonoyl-CoA(4-) ⇌ (S)-3-hydroxybutanoyl-CoA(4-) | intracellular | 4.2.1.-, 4.2.1.116, 4.2.1.17, 4.2.1.55 | BMB171_C4170 or MetaCyc_GJBQ_887_MONOMER or MetaCyc_GJBQ_1269_MONOMER or MetaCyc_GJBQ_2176_MONOMER or MetaCyc_GJBQ_2361_MONOMER or MetaCyc_GJBQ_4289_MONOMER or MetaCyc_GJBQ_4757_MONOMER | -
MNXR5688_i: (S)-3-Hydroxybutanoyl-CoA:NADP+ oxidoreductase | H(+) + acetoacetyl-CoA(4-) + NADPH ⇌ (S)-3-hydroxybutanoyl-CoA(4-) + NADP(+) | intracellular | 1.1.1.157, 1.1.1.35 | BMB171_C4939 or BMB171_C4613 | -
MNXR341_i: Acetyl-CoA:acetyl-CoA C-acetyltransferase | CoA + acetoacetyl-CoA(4-) ⇌ 2 acetyl-CoA(4-) | intracellular | 2.3.1.16, 2.3.1.9 | BMB171_C3300 or BMB171_C3687 or BMB171_C4940 | -
MNXR16213_i: R05586 | CoA + 3-oxopimeloyl-CoA(5-) ⇌ acetyl-CoA(4-) + glutaryl-CoA(5-) | intracellular | 2.3.1.- | BMB171_C1191 | -
MNXR209_i: Succinyl-CoA:acetyl-CoA C-acyltransferase | CoA + 3-oxoadipyl-CoA(5-) ⇌ acetyl-CoA(4-) + succinyl-CoA(5-) | intracellular | 2.3.1.-, 2.3.1.16, 2.3.1.174 | BMB171_C4612 | -
MNXR353_i: acetaldehyde:NAD+ oxidoreductase (CoA-acetylating) | H(+) + NADH(2-) + acetyl-CoA(4-) ⇌ CoA + acetaldehyde + NAD(+) | intracellular | 1.2.1.10 | BMB171_C4032 or MetaCyc_GJBQ_5400_MONOMER or MetaCyc_GJBQ_1242_MONOMER or MetaCyc_GJBQ_2649_MONOMER or MetaCyc_GJBQ_3344_MONOMER | -
MNXR4008_i: 4-carboxymethylbut-3-en-4-olide enol-lactonohydrolase | H2O + 5-oxo-4,5-dihydro-2-furylacetate ⇌ H(+) + 3-oxoadipate | intracellular | 3.1.1.24 | MetaCyc_GJBQ_3090_MONOMER | -
MNXR59574_i: R03966 | (3E)-2-oxohex-3-enedioate ⇌ (3E)-2-oxohex-3-enedioate | intracellular | 5.3.2.-, 5.3.2.6 | BMB171_C4973 | -